Pathway: Glutathione metabolism - Microbacterium sp. PAMC22086
KEGG pathway mipp00480
Organism: Microbacterium sp. PAMC22086 (Prokaryotes > Bacteria > Actinomycetota > Microbacterium)
The steps and any description are KEGG's general ones. This genome's genes are matched to them by orthology.
Only part of this genome's gene assignments is listed here.
Class: Metabolism > Metabolism of other amino acids

Reactions
  NADP+ => NADPH. 6-Phospho-D-gluconate + NADP+ <=> D-Ribulose 5-phosphate + CO2 + NADPH + H+ (R01528, EC 1.1.1.44). Catalysed by 6-phosphogluconate dehydrogenase: gndA (KY497_15310).
